Valine, leucine, and isoleucine metabolism in Staphylococcus aureus subsp. aureus N315
Subsystem of Becker2005 - Genome-scale metabolic network of Staphylococcus aureus (iSB619) (openCONTRABASS/CONTRABASS), a genome-scale metabolic model of Staphylococcus aureus subsp. aureus N315. It holds 14 reactions and 14 genes.
The model file names no subsystems; reactions are grouped by the subsystem or pathway that their identifiers have in BiGG, VMH, KEGG or MetaCyc, so a group may be only a fragment of its pathway.

- H+ + 2 Pyruvate → (S)-2-Acetolactate + CO2 in the cytosol. acetolactate synthase (EC 2.2.1.6), encoded by SA1860 and (SA1859 or SA2008).
- (R)-2,3-Dihydroxy-3-methylbutanoate → 3-Methyl-2-oxobutanoate + H2O in the cytosol. dihydroxy-acid dehydratase (2,3-dihydroxy-3-methylbutanoate) (EC 4.2.1.9), encoded by SA1858.
- 3-Methyl-2-oxobutanoate + H+ + Lipoamide ⇌ S-(2-Methylpropanoyl)-dihydrolipoamide + CO2 in the cytosol. 3-Methyl-2-oxobutanoate:lipoamide oxidoreductase(decarboxylating and acceptor-2-methylpropanoylating) (EC 1.2.4.4), encoded by SA1348 and SA1347.
- 3-Methyl-2-oxobutanoate + Acetyl-CoA + H2O → 3-Carboxy-3-hydroxy-4-methylpentanoate + CoA + H+ in the cytosol. 2-isopropylmalate synthase (EC 2.3.3.13), encoded by SA1862 or SA0837.
- 2-Isopropylmaleate + H2O ⇌ 3-Carboxy-3-hydroxy-4-methylpentanoate in the cytosol. 2-isopropylmalate hydratase (EC 4.2.1.33), encoded by SA1865 and SA1864.
- 2-Oxoglutarate + L-Valine ⇌ 3-Methyl-2-oxobutanoate + L-Glutamate in the cytosol. valine transaminase (EC 2.6.1.42, 2.6.1.6), encoded by SA0512.
- 2-Oxoglutarate + L-Isoleucine ⇌ (S)-3-Methyl-2-oxopentanoate + L-Glutamate in the cytosol. isoleucine transaminase (EC 2.6.1.42), encoded by SA0512.
- 2-Oxoglutarate + L-Leucine ⇌ 4-Methyl-2-oxopentanoate + L-Glutamate in the cytosol. leucine transaminase (EC 2.6.1.42, 2.6.1.6, 2.6.1.67), encoded by SA0512.
- (R)-2,3-Dihydroxy-3-methylpentanoate → (S)-3-Methyl-2-oxopentanoate + H2O in the cytosol. Dihydroxy-acid dehydratase (2,3-dihydroxy-3-methylpentanoate) (EC 4.2.1.9), encoded by SA1858.
- 3-Carboxy-2-hydroxy-4-methylpentanoate + NAD+ → 3-Carboxy-4-methyl-2-oxopentanoate + H+ + NADH in the cytosol. 3-isopropylmalate dehydrogenase (EC 1.1.1.85), encoded by SA1863.
- 3-Carboxy-4-methyl-2-oxopentanoate + H+ → 4-Methyl-2-oxopentanoate + CO2 in the cytosol. 2-Oxo-4-methyl-3-carboxypentanoate decarboxylation (EC 1.1.1.85), encoded by SA1863.
- 3-Carboxy-2-hydroxy-4-methylpentanoate ⇌ 2-Isopropylmaleate + H2O in the cytosol. 3-isopropylmalate dehydratase (EC 4.2.1.33), encoded by SA1865 and SA1864.
- L-Threonine → 2-Oxobutanoate + Ammonium in the cytosol. L-threonine deaminase (EC 4.3.1.19), encoded by SA1271 or SA1866.
- 2-Oxobutanoate + H+ + Pyruvate → (S)-2-Aceto-2-hydroxybutanoate + CO2 in the cytosol. 2-aceto-2-hydroxybutanoate synthase (EC 2.2.1.6), encoded by SA1860 and (SA1859 or SA2008).

Genes: SA1348, SA1347, SA1860, SA1859, SA2008, SA1858, SA0512, SA1863, SA1865, SA1864, SA1862, SA0837, SA1271, SA1866